Sphingolipid metabolism in Escherichia coli MP021561 3
Subsystem of AGORA2 Escherichia coli MP021561 3, a genome-scale metabolic model of Escherichia coli MP021561 3, version 2.01. It holds 13 reactions and 7 genes.

1. N-Acetyl-D-galactosaminyl-(N-acetylneuraminyl)-D-galactosyl-D-glucosylceramide Hydrolase (AGAGGCERH)
   N-Acetyl-D-galactosaminyl-1,4-beta-N-acetylneuraminyl-2,3-alpha-D- galactosyl-1,4-beta-D-glucosylceramide + H2O ⇌ N-acetylneuraminate + GA2  (cytosol)
   Genes: WP_000871512.1

2. (N-Acetylneuraminyl)-D-galactosyl-D-glucosylceramide hydrolase (DGALGCH)
   beta-D-Galactosyl-1,4-beta-D-glucosylceramide + N-acetylneuraminate ⇌ alpha-N-acetylneuraminosyl-(2->3)-beta-D-galactosyl-(1->4)-beta-D-glucosylceramide(1-) + H2O  (cytosol)
   Genes: WP_000871512.1

3. beta-D-Galactosyl-1,4-beta-D-glucosylceramide galactohydrolase (BGBGCGH)
   beta-D-Galactosyl-1,4-beta-D-glucosylceramide + H2O ⇌ D-Galactose + D-glucosyl-N-acylsphingosine  (cytosol)
   Genes: ECMP0215613_RS04770

4. beta-D-Galactosyl-1,4-beta-D-glucosylceramide galactohydrolase (BGSLGCGH)
   beta-D-Galactosyl-1,4-beta-D-glucosylceramide + H2O ⇌ beta D-Galactose + D-glucosyl-N-acylsphingosine  (cytosol)
   Genes: ECMP0215613_RS04770

5. Phosphatidate Phosphatase (HMR_0767), EC 3.1.3.4
   ceramide 1-phosphate(2-) + H2O → N-acylsphingosine + phosphate  (cytosol)
   Genes: WP_001299673.1

6. Sphingomyelin Synthase (Homo Sapiens) (SMS)
   N-acylsphingosine + Phosphatidylcholine → diglyceride + sphingomyelin betaine  (cytosol)
   Genes: WP_001421703.1
   MetaNetX MNXR104453

7. Sphingomyelin Phosphodiesterase (HMR_0795), EC 3.1.4.12
   H2O + sphingomyelin betaine → choline phosphate(1-) + N-acylsphingosine + H+  (cytosol)
   Genes: ECMP0215613_RS25860

8. S-Adenosyl-L-Methionine:Phosphodimethylethanolamine N-Methyltransferase (r0789), EC 2.1.1.103
   Phosphodimethylethanolamine + S-Adenosyl-L-methionine ⇌ S-Adenosyl-L-homocysteine + choline phosphate(1-)  (cytosol)
   Genes: WP_001422604.1
   KEGG R06869; MetaNetX MNXR105386

9. S-Adenosyl-L-Methionine:Methylethanolamine Phosphate N-Methyltransferase (r0788), EC 2.1.1.103
   N-methylethanolaminium phosphate(1-) + S-Adenosyl-L-methionine ⇌ Phosphodimethylethanolamine + S-Adenosyl-L-homocysteine + 2 H+  (cytosol)
   Genes: WP_001422604.1
   KEGG R06868; MetaNetX MNXR105385

10. Phosphatidate Phosphatase (HMR_0775), EC 3.1.3.4
   H2O + sphingosine 1-phosphate(1-) → phosphate + sphingosine(1+)  (cytosol)
   Genes: WP_001299673.1

11. Sialidase, Cytosol (Neu2) (NEU21)
   N-acetylneuraminosyl-D-galactosyl-N-acetyl-D-galactosaminyl-(N-acetylneuraminosyl)-D-galactosyl-D-glucosylceramide dianion + H2O → N-acetylneuraminate + ganglioside GM1  (cytosol)
   Genes: WP_000871512.1

12. Serine C-Palmitoyltransferase (SERPT), EC 2.3.1.50
   H+ + Palmitoyl-CoA (n-C16:0CoA) + L-serine → (2S)-1-hydroxy-3-oxooctadecan-2-aminium + CO2 + CoA  (cytosol)
   Genes: WP_000184827.1
   KEGG R01281; MetaNetX MNXR104347

13. 3-Sn-Phosphatidate Phosphohydrolase Sphingolipid Metabolism (r0787), EC 3.1.3.4
   H2O + (2S,3R)-2-azaniumyl-3-hydroxyoctadecyl phosphate → phosphate + sphinganine(1+)  (cytosol)
   Genes: WP_001299673.1

Genes: WP_000871512.1, ECMP0215613_RS04770, WP_001299673.1, ECMP0215613_RS25860, WP_000184827.1, WP_001421703.1, WP_001422604.1